128944.3 (emmamglass/ProbioticsAndWomensHealth): Reactions with no subsystem
Organism: Aerococcus urinaehominis
99 reactions and 85 genes.
Identifiers like noh:G5V57_16060 are KEGG genes, often of other species, which seem to stand in for this genome's matching genes.

- Aldoxime <=> R-CN + H2O in the cytosol. Acetaldehyde oxime hydro-lyase (EC 4.99.1.5), encoded by noh:G5V57_16060.
- ATP + N-Acetyl-beta-D-glucosamine <=> 2-acetamido-2-deoxy-1-O-phosphonato-alpha-D-glucopyranose + ADP + H+ in the cytosol. ATP:N-acetyl-D-glucosamine 1-phosphotransferase (EC 2.7.1.162), encoded by labp:FJ695_01545 or mro:MROS_1678.
- UDP-glucose + H2O + NAD => UDPglucuronate + NADH + 4 H+ in the cytosol. Udp Glucose Nad 6 Oxidoreductase, encoded by auh:AWM75_03200.
- 2-Inosose => D-2,3-Diketo 4-deoxy-epi-inositol + H2O in the cytosol. R05659, encoded by add:HUW48_22575.
- 2-Dehydro-D-galactonate + NADP <=> 2,5-diketo-D-gluconate + NADPH + H+ in the cytosol. 2-dehydro-L-idonate:NADP+ 5-oxidoreductase (EC 1.1.1.274), encoded by bmel:DK63_2198 or sfq:C7J90_09690.
- Adenylylselenate + ATP <=> 3'-Phosphoadenylylselenate + ADP + H+ in the cytosol. ATP:adenylylsulfate 3'-phosphotransferase (EC 2.7.1.25), encoded by bcee:V568_102001 or gdj:Gdia_3126 or rpe:RPE_1761 or fer:FNB15_04195.
- N-Acetylmuramoyl-Ala + H2O <=> N-Acetyl-D-muramoate + L-Alanine in the cytosol. N-Acetylmuramoyl-Ala amidohydrolase (EC 3.5.1.28), encoded by dfg:B0537_14065 or panc:E2636_12540 or ctet:BN906_02294 or dpm:FNV33_04275 or auh:AWM75_00245 or stc:str2006 or cdj:BFC22_03470 or strs:SSAL8618_05020 or ssa:SSA_0860 or bmq:BMQ_3195 or bon:A361_24915.
- 0.05 L-Tryptophan + 0.5 L-Alanine + 0.25 L-Arginine + 0.5 L-Asparagine + 0.5 L-Aspartate + 0.05 L-Cysteine + 0.25 L-Glutamine + 0.5 L-Glutamate + 0.5 Glycine + 0.05 L-Histidine + 0.5 L-Isoleucine + 0.5 L-Leucine + 0.5 L-Lysine + 0.25 L-Methionine + 0.5 L-Phenylalanine + 0.25 L-Proline + 0.5 L-Serine + 0.5 L-Threonine + 0.25 L-Tyrosine + 0.5 L-Valine + H2O + 20 ATP => Protein biosynthesis + 20 ADP + 20 Phosphate in the cytosol. Protein biosynthesis, no gene assigned.
- 0.4 Protein biosynthesis + 0.15 RNA transcription + 0.05 DNA replication + 0.05 Lipid + 0.2 Cell Wall polymer + 0.2 Cofactor Pool + 20 H2O + 20 ATP => Biomass + 20 ADP + 20 Phosphate in the cytosol. Biomass Reaction, no gene assigned.
- Starch <=> Dextrin in the cytosol. Alpha-Amylase, Amy3, Putative / 1,4-Alpha-D-Glucan Glucanohydrolase, Putative (EC 3.2.1.1), encoded by auh:AWM75_04430.
- Citrate <=> Acetate + Oxaloacetate in the cytosol. Citrate Oxaloacetate-Lyase (Forming Acetate From The Pro-S Carboxymethyl Group Of Citrate) (EC 4.1.3.6), encoded by auh:AWM75_01300 or auh:AWM75_07045 or auh:AWM75_01295 or auh:AWM75_01290 or auh:AWM75_07050 or auh:AWM75_07055.
- H2S2O3 + O-Acetyl-L-serine + trdrd <=> trdox + Acetate + H+ + Sulfite + L-Cysteine in the cytosol. O3-Acetyl-L-serine acetate-lyase (adding hydrogen sulfide) (EC 2.5.1.47, 2.5.1.49), encoded by tpi:TREPR_0229 or auh:AWM75_04075 or auh:AWM75_00520 or auh:AWM75_03695.
- Citrate (pro-3S)-lyase (thiol form) + ATP + Acetate <=> Citrate (pro-3S)-lyase (acetyl form) + PPi + AMP + H+ in the cytosol. Acetate:citrate-(pro-3S)-lyase(thiol-form) ligase (AMP-forming) (EC 6.2.1.22), encoded by auh:AWM75_07090 or auh:AWM75_01310.
- 3 H2O + NADP + H2S <=> NADPH + 5 H+ + Sulfite in the cytosol. Hydrogen Sulfide Nadp Oxidoreductase, encoded by kko:Kkor_0726.
- APS + trdrd <=> AMP + H+ + Sulfite + trdox in the cytosol. Amp,Sulfite:Thioredoxin-Disulfide Oxidoreductase(Adenosine-5'-Phosphosulfate-Forming) (EC 1.8.4.10), no gene assigned.
- L-Cysteine + O-Succinyl-L-homoserine => Cystathionine + Succinate + H+ in the cytosol. O-Succinylhomoserine (Thiol)-Lyase (EC 2.5.1.48), encoded by auh:AWM75_04835.
- 2 GTP <=> cdiGMP + 2 PPi + 2 H+ in the cytosol. Pled (EC 2.7.7.65), encoded by hebr:AEBR_0662 or pep:AQ505_20000 or wen:wHa_01880 or pht:BLM14_10260.
- Dihydrolipoamide + NAD <=> NADH + H+ + Lipoamide in the cytosol. Dihydrolipoamide Dehydrogenase (EC 1.8.1.4), encoded by auh:AWM75_02920.
- Lipoamide + Pyruvate + H+ => S-Acetyldihydrolipoamide + CO2 in the cytosol. PYRUVATEDECARB-RXN (EC 1.2.4.1), encoded by auh:AWM75_02930 or auh:AWM75_02935.
- H+ + 3-Methyl-2-oxobutanoate + Lipoamide => S-(2-Methylpropionyl)-dihydrolipoamide + CO2 in the cytosol. 3-Methyl-2-Oxobutanoate:Lipoamide Oxidoreductase(Decarboxylating And Acceptor-2-Methylpropanoylating) (EC 1.2.4.4), encoded by sta:STHERM_c19760.
- 2-Oxo-3-methylvalerate + H+ + Lipoamide <=> S-(2-Methylbutanoyl)-dihydrolipoamide + CO2 in the cytosol. 2-oxoisovalerate dehydrogenase, putative / 3-methyl-2-oxobutanoate dehydrogenase, putative / branched-chain alpha-keto acid dehydrogenase E1 alpha subunit, putative (EC 1.2.4.4), encoded by sta:STHERM_c19760.
- cellobiose 6-phoshate + H2O <=> beta-D-Glucose + beta-D-Glucose 6-phosphate in the cytosol. 6-Phospho-Beta-D-Glucosyl-(1->4)-D-Glucose 6-Phosphoglucohydrolase (EC 3.2.1.86), encoded by auh:AWM75_00480 or auh:AWM75_08505.
- Base Q + tRNA guanine <=> tRNA queuine + Guanine in the cytosol. tRNA-guanine:queuine tRNA-ribosyltransferase (EC 2.4.2.29), encoded by auh:AWM75_02515 or dex:HWD60_19000.
- 5beta-Cholestane-3alpha,7alpha,26-triol + NAD <=> 3alpha,7alpha-Dihydroxy-5beta-cholestan-26-al + NADH + H+ in the cytosol. rxn03282 (EC 1.1.1.1), encoded by rpc:RPC_2974.
- H2O + NAD + 3alpha,7alpha-Dihydroxy-5beta-cholestan-26-al <=> 3alpha,7alpha-Dihydroxy-5beta-cholestanate + NADH + 2 H+ in the cytosol. 3alpha,7alpha-Dihydroxy-5beta-cholestan-26-al:NAD+ oxidoreductase (EC 1.2.1.3), encoded by hhd:HBHAL_1329 or auh:AWM75_04260.
- NADH + 2 H+ + Riboflavin <=> Reduced riboflavin + NAD in the cytosol. Reduced-Riboflavin:Nad+ Oxidoreductase (EC 1.5.1.30, 1.5.1.41), encoded by lje:BUE77_07795 or ljf:FI9785_1677.
- FAD + NADH + H+ <=> FADH2 + NAD in the cytosol. Fadh2:Nad+ Oxidoreductase (EC 1.5.1.37), encoded by lje:BUE77_07795 or ljf:FI9785_1677.
- Adenosine 3-5-bisphosphate + H2O => Phosphate + AMP in the cytosol. 3'(2'),5'-BISPHOSPHATE-NUCLEOTIDASE-RXN (EC 3.1.3.7), encoded by dal:Dalk_2742 or auh:AWM75_02485 or ssg:Selsp_1150 or capn:CBG49_08815.
- Selenomethionine + H2O + ATP <=> Se-Adenosylselenomethionine + Phosphate + PPi + H+ in the cytosol. Atp:L-Selenomethione S-Adenosyltransferase (EC 2.5.1.6), encoded by auh:AWM75_05580.
- ATP + D-Fructose <=> ADP + H+ + D-fructose-6-phosphate in the cytosol. Fructokinase (EC 2.7.1.1, 2.7.1.4), encoded by auh:AWM75_03180.
- NADP + 6-O-phosphonato-alpha-D-glucopyranose <=> NADPH + H+ + 6-phospho-D-glucono-1-5-lactone in the cytosol. Glucose 6-Phosphate Dehydrogenase (G6P-A) (EC 1.1.1.49), encoded by auh:AWM75_02475.
- dTDPglucose <=> dTDP-galactose in the cytosol. dTDPglucose 4-epimerase (EC 5.1.3.2), encoded by abae:CL176_04365 or auh:AWM75_05935.
- Methanol + H2O2 => Formaldehyde + 2 H2O in the cytosol. Methanol Hydrogen Peroxide Oxidoreductase (EC 1.11.1.21, 1.11.1.6, 1.11.1.7), encoded by rsa:RSal33209_0845.
- (2Z,6Z,10Z,14Z,18Z,22Z,26Z,30Z,34E,38E)-3,7,11,15,19,23,27,31,35,39,43-undecamethyltetratetraconta-2,6,10,14,18,22,26,30,34,38,42-undecaen-1-yl phosphate + UDP-glucose <=> alpha-D-Glucopyranosyl-diphospho-ditrans,octacis-undecaprenol + UMP in the cytosol. UDP-glucose:ditrans,octacis-undecaprenyl-phosphate glucose phosphotransferase (EC 2.7.8.31), encoded by met:M446_4990 or pbor:BSF38_00473.
- Cyanoglycoside + H2O <=> Cyanohydrin + D-Glucose in the cytosol. Cyanoglycoside glucohydrolase (EC 3.2.1.21), encoded by auh:AWM75_01260 or auh:AWM75_03160.
- tRNA with a 3' cytidine + CTP <=> tRNA with a 3' CC + PPi + H+ in the cytosol. CTP:tRNA cytidylyltransferase (EC 2.7.7.72), encoded by jda:BW727_100661 or auh:AWM75_06845.
- tRNA with a 3' CC + ATP <=> tRNA with a 3' CCA end + PPi + H+ in the cytosol. ATP:tRNA adenylyltransferase (EC 2.7.7.72), encoded by jda:BW727_100661 or auh:AWM75_06845.
- Monocarboxylic acid amide + H2O <=> NH3 + Carboxylic acid in the cytosol. Monocarboxylic acid amide amidohydrolase (EC 3.5.1.4), encoded by auh:AWM75_00745 or lagg:B0E33_10030.
- 2-Propyn-1-al + H2O + NAD <=> Propynoate + NADH + 2 H+ in the cytosol. 2-Propyn-1-al:NAD+ oxidoreductase (EC 1.2.1.3), encoded by hhd:HBHAL_1329 or auh:AWM75_04260.
- Pyruvate + 2-Hydroxyethyl-ThPP <=> TPP + (2S)-2-hydroxy-2-methyl-3-oxobutanoate in the cytosol. (S)-2-Acetolactate pyruvate-lyase (carboxylating) (EC 2.2.1.6), encoded by auh:AWM75_02975 or auh:AWM75_02970.
- 2-Oxobutyrate + 2-Hydroxyethyl-ThPP <=> TPP + 2-Aceto-2-hydroxybutanoate in the cytosol. (S)-2-Aceto-2-hydroxybutanoate pyruvate-lyase (carboxylating) (EC 2.2.1.6), encoded by auh:AWM75_02975 or auh:AWM75_02970.
- Pyruvate + 2-Hydroxyethyl-ThPP <=> TPP + ALCTT in the cytosol. 2-Acetolactate pyruvate-lyase (carboxylating) (EC 2.2.1.6), encoded by auh:AWM75_02975 or auh:AWM75_02970.
- Sorbitol + NADP <=> L-Sorbose + NADPH + H+ in the cytosol. D-glucitol:NADP+ oxidoreductase (EC 1.1.1.289), encoded by bsca:BBSC_1118.
- 3 Quinolinate + H+ + 5 PRPP => 13 CO + 6 PPi + 3 Nicotinate ribonucleotide in the cytosol. Nicotinate Nucleotide Pyrophosphate Phosphoribosyltransferase Carboxylating, encoded by auh:AWM75_05415.
- tRNA uridine + C15812 + ATP <=> tRNA containing s2U + C15811 + PPi + AMP in the cytosol. [enzyme]-S-sulfanylcysteine:tRNA-uridine sulfurtransferase(ATP-hydrolysing) (EC 2.8.1.4), encoded by auh:AWM75_07185.
- NADH + H+ + Oxidized glutathione <=> NAD + 2 GSH in the cytosol. glutathione-disulfide reductase (EC 1.8.1.7), encoded by auh:AWM75_01525.
- H2O + 1,3-Bisphospho-D-glycerate => Phosphate + H+ + 3-Phosphoglycerate in the cytosol. Acylphosphatase (EC 3.6.1.7), encoded by auh:AWM75_06675.
- NAD + 4-(Phosphonooxy)-threonine => NADH + CO2 + 3-Amino-2-oxopropyl phosphate in the cytosol. 4-(phosphonooxy)threonine:NAD oxidoreductase (EC 1.1.1.262), encoded by rhj:HZY79_12550.
- O2 + 2 Nitrite => 2 Nitrate + 2 H+ in the cytosol. nitrite oxidase, no gene assigned.
- 2 NO + 2 O2 + NADH-P-OR-NOP <=> H+ + 2 Nitrate + NAD(P)+ in the cytosol. Nitric Oxide,Nad(P)H:Oxygen Oxidoreductase (EC 1.14.12.17), no gene assigned.
- 3 Nitrite <=> H2O + H+ + Nitrate + 2 NO in the cytosol. Nitrite:Nitrite Oxidoreductase (EC 1.7.6.1), no gene assigned.
- 3 Reduced-flavodoxins + 4 O2 + 2 L-Arginine + 4 H+ <=> 3 Oxidized-flavodoxins + 4 H2O + 2 Citrulline + 2 NO in the cytosol. rxn40643_c (EC 1.14.14.47), no gene assigned.
- ABEE + O2 + 2 H+ + NADH-P-OR-NOP <=> H2O + CO2 + p-Aminophenol + NAD(P)+ in the cytosol. 4-Aminobenzoate Hydroxylase (EC 1.14.13.27), no gene assigned.
- 1,2-Diacyl-sn-glycerol dihexadecanoyl + UDP-glucose <=> Monoglucosyl-1,2 dipalmitoylglycerol + UDP in the cytosol. palmitoyl-UDP-glucosyltransferase (monoglucosyl), no gene assigned.
- UDP-glucose + Monoglucosyl-1,2 dipalmitoylglycerol <=> Diglucosyl-1,2 dipalmitoylglycerol + UDP in the cytosol. palmitoyl-UDP-glucosyltransferase (diglucosyl), no gene assigned.
- 0.005 Phosphatidylglycerophosphate ditetradecanoyl + 0.005 Phosphatidylglycerophosphate dihexadecanoyl + 0.005 Phosphatidylglycerol dioctadecanoyl + 0.005 Diglucosyl-1,2 dipalmitoylglycerol + 0.005 Diglucosyl-1,2 dimyristoylglycerol + 0.005 Monoglucosyl-1,2 dipalmitoylglycerol + 0.005 Monoglucosyl-1,2 dimyristoylglycerol => Lipid in the cytosol. Lipid composition, no gene assigned.
- H2O [extracellular] + 2 K+ [extracellular] + 3 Na+ [extracellular] + ATP [cytosol] <=> 2 K+ [cytosol] + 3 Na+ [cytosol] + ADP [cytosol] + Phosphate [cytosol] + H+ [cytosol]. Sodium Pump (EC 3.6.3.9, 7.2.2.l), no gene assigned.
- ATP + 1,2-Diacyl-sn-glycerol dihexadecanoyl <=> 1,2-dihexadecanoyl-sn-glycerol 3-phosphate + ADP in the cytosol. diacylglycerol kinase (n-C16:0) (EC 2.7.1.107), no gene assigned.
- CDP-1,2-dihexadecanoylglycerol + H2O <=> CMP + H+ + 1,2-dihexadecanoyl-sn-glycerol 3-phosphate in the cytosol. CDP-Diacylglycerol pyrophostatase (n-C16:0) (EC 3.6.1.26), no gene assigned.
- H2O + 1,2-dihexadecanoyl-sn-glycerol 3-phosphate <=> H+ + Palmitate + 2-hexadecanoyl-sn-glycerol 3-phosphate in the cytosol. Phospholipase A1 (phosphatidate, n-C16:0) (periplasm) (EC 3.1.1.32), no gene assigned.
- Palmitate + 7 Ubiquinone-8 + 7 H2O + ATP + 7 NAD + 8 CoA <=> 7 Ubiquinol-8 + 7 NADH + PPi + AMP + 8 Acetyl-CoA + 8 H+ in the cytosol. Fatty acid oxidation (hexadecanoate:ubiquinone), no gene assigned.
- L-2-Amino-4-(hydroxymethylphosphinyl)butanoate + Acetyl-CoA <=> N-Acetylphinothricin + CoA + H+ in the cytosol. acetyl-CoA:phosphinothricin N-acetyltransferase (EC 2.3.1.183), encoded by scot:HBA18_07525.
- Acetyl-CoA + Carboxybiotin-carboxyl-carrier protein <=> Malonyl-CoA + Holo-[carboxylase] in the cytosol. Acetyl-Coa Carboxylase (Biotin-Dependent) (EC 6.4.1.2), encoded by auh:AWM75_00160 or auh:AWM75_00165.
- Acetyl-CoA + H+ + Malonyl-CoA <=> CoA + CO2 + Acetoacetyl-CoA in the cytosol. Acetyl-Coa:Malonyl-Coa C-Acetyltransferase (Decarboxylating) (EC 2.3.1.194), no gene assigned.
- ATP + H2CO3 + Holo-[carboxylase] <=> Carboxybiotin-carboxyl-carrier protein + ADP + Phosphate + H+ in the cytosol. biotin carboxylase (EC 6.3.4.14), encoded by auh:AWM75_00155.
- 0.005 BIOT + 0.005 PAN + 0.005 Pyridoxol + 0.005 Folate + 0.005 Nicotinamide + 0.005 ABEE + 0.005 Riboflavin + 0.005 Thiamin + 0.005 Co2+ + 0.005 Mn2+ + 0.005 Mg + 0.005 Na+ + 0.005 Ca2+ + 0.005 Fe2+ + 0.005 K+ + 0.005 Cl- + 0.005 Acetyl-CoA + 0.0005 CoA + 0.0005 FAD + 0.005 NAD + 0.005 NADH + 0.005 NADP + 0.005 NADPH + 0.005 ATP + 0.005 ADP + 0.5 Phosphate + 0.005 PPi + 0.005 GTP + 0.005 GDP => Cofactor Pool in the cytosol. Cofactor Pool, no gene assigned.
- 1,2-Dihydroxy-1,2-dihydrophenylacetyl-CoA + 2 H2O + CoA <=> Acetyl-CoA + H+ + (3S)-3-Hydroxyadipyl-CoA + H2 in the cytosol. 1,2-Dihydroxy-1,2-dihydrophenylacetyl-CoA Hydratase/Isomerase/Ketothiolase complex, no gene assigned.
- 6 H2O + ATP + 6 NAD + 7 CoA + Myristic acid + 6 Ubiquinone-8 <=> 6 NADH + PPi + AMP + 7 Acetyl-CoA + 7 H+ + 6 Ubiquinol-8 in the cytosol. Fatty acid oxidation (tetradecanoate:ubiquinone), no gene assigned.
- 8 H2O + ATP + 8 NAD + 9 CoA + ocdca + 8 Ubiquinone-8 <=> 8 NADH + PPi + AMP + 9 Acetyl-CoA + 9 H+ + 8 Ubiquinol-8 in the cytosol. Fatty acid oxidation (octadecanoate:ubiquinone), no gene assigned.
- Neurosporene + H2 => zeta-Carotene in the cytosol. Zeta Carotene Hydrogen Donor Oxygen Oxidoreductase, encoded by auh:AWM75_08045.
- O2 + Phenylacetyl-CoA + H2 <=> 1,2-Dihydroxy-1,2-dihydrophenylacetyl-CoA in the cytosol. Phenylacetyl-CoA oxygenase/reductase, no gene assigned.
- NAD + 2 Oxidizedferredoxin + 2 H2 <=> NADH + 3 H+ + 2 Reducedferredoxin in the cytosol. hydrogen:NAD+, ferredoxin oxidoreductase (EC 1.12.1.4), no gene assigned.
- 3 H2O + Selenide + 6 Oxidizedferredoxin <=> 7 H+ + Selenite + 6 Reducedferredoxin in the cytosol. Hydrogen-sulfide:ferredoxin oxidoreductase (EC 1.8.7.1), no gene assigned.
- 2-hexadecanoyl-sn-glycerol 3-phosphate + H2O <=> 2 H+ + Glycerol-3-phosphate + Palmitate in the cytosol. Lysophospholipase L2 (2-acylglycerophosphotidate, n-C16:0) (EC 3.1.1.5), no gene assigned.
- 2-tetradecanoyl-sn-glycerol 3-phosphate + H2O <=> Myristic acid + 2 H+ + Glycerol-3-phosphate in the cytosol. Lysophospholipase L2 (2-acylglycerophosphotidate, n-C14:0) (EC 3.1.1.5), no gene assigned.
- H2O + 1-octadecanoyl-sn-glycerol 3-phosphate <=> H+ + Glycerol-3-phosphate + ocdca in the cytosol. Lysophospholipase L1 (2-acylglycerophosphotidate, n-C18:0) (periplasm) (EC 3.1.1.5), no gene assigned.
- Glycerol-3-phosphate + CDP-1,2-dihexadecanoylglycerol <=> Phosphatidylglycerophosphate dihexadecanoyl + CMP in the cytosol. Phosphatidylglycerol synthase (n-C16:0) (EC 2.7.8.5), no gene assigned.
- Glycerol-3-phosphate + CDP-1,2-ditetradecanoylglycerol <=> CMP + Phosphatidylglycerophosphate ditetradecanoyl in the cytosol. Phosphatidylglycerol synthase (n-C14:0) (EC 2.7.8.5), no gene assigned.
- 1,2-dioctadecanoyl-sn-glycerol 3-phosphate + H2O <=> ocdca + 1-octadecanoyl-sn-glycerol 3-phosphate + 2 H+ in the cytosol. Phospholipase A2 (phosphatidate, n-C18:0) (periplasm) (EC 3.1.1.4), no gene assigned.
- H2O + 1,2-ditetradecanoyl-sn-glycerol 3-phosphate <=> H+ + Myristic acid + 2-tetradecanoyl-sn-glycerol 3-phosphate in the cytosol. Phospholipase A1 (phosphatidate, n-C14:0) (periplasm) (EC 3.1.1.32), no gene assigned.
- H2O + UDPMurAc(oyl-L-Ala-D-gamma-Glu-L-Lys-D-Ala-D-Ala) <=> UDP-N-acetylmuramoyl-L-alanyl-D-glutamyl-L-lysyl-D-alanine + D-Alanine in the cytosol. UDP-N-acetylmuramoyl-L-alanyl-gamma-D-glutamyl-L-lysyl-D-alanyl-D-alanine carboxypeptidase, no gene assigned.
- H2O + UDP-N-acetylmuramoyl-L-alanyl-D-glutamyl-L-lysyl-D-alanyl-D-alanine <=> UDP-N-acetylmuramoyl-L-alanyl-D-glutamyl-L-lysyl-D-alanine + D-Alanine in the cytosol. Udp-N-Acetylmuramoyl-L-Alanyl-Gamma-D-Glutamyl-L-Lysyl-D-Alanyl-D-Alanine Carboxypeptidase (EC 3.4.17.8), no gene assigned.
- ATP + NH3 + L-Aspartate => L-Asparagine + ADP + Phosphate + H+ in the cytosol. L-Aspartate:ammonia ligase (ADP-forming) (EC 6.3.1.4), no gene assigned.
- dATP + 0.5 dCTP + TTP + 0.5 dGTP + 4 ATP + H2O => DNA replication + 4 ADP + 4 Phosphate + PPi in the cytosol. DNA replication, no gene assigned.
- N-Acetyl-beta-D-mannosaminyl-1,4-N-acetyl-D- glucosaminyldiphosphoundecaprenol + CDPglycerol => CMP + Teichoic acid in the cytosol. Teichoic acid biosynthesis, no gene assigned.
- 0.05 Teichoic acid + 1.5 generic peptidoglycan (mass) => Cell Wall polymer in the cytosol. Gram positive cell wall biosynthesis, no gene assigned.
- Benzoate + NADH + O2 => NAD + CO2 + Catechol in the cytosol. Benzoate,NADH:oxygen oxidoreductase (1,2-hydroxylating, (EC 1.14.12.10), no gene assigned.
- 1,2-Diacyl-sn-glycerol ditetradecanoyl + UDP-glucose <=> UDP + Monoglucosyl-1,2 dimyristoylglycerol in the cytosol. myristoyl-UDP-glucosyltransferase (monoglucosyl), no gene assigned.
- Monoglucosyl-1,2 dimyristoylglycerol + UDP-glucose <=> Diglucosyl-1,2 dimyristoylglycerol + UDP in the cytosol. myristoyl-UDP-glucosyltransferase (diglucosyl), no gene assigned.
- ATP + 1,2-Diacyl-sn-glycerol ditetradecanoyl <=> 1,2-ditetradecanoyl-sn-glycerol 3-phosphate + ADP in the cytosol. diacylglycerol kinase (n-C14:0) (EC 2.7.1.107), no gene assigned.
- CDP-1,2-ditetradecanoylglycerol + H2O <=> CMP + H+ + 1,2-ditetradecanoyl-sn-glycerol 3-phosphate in the cytosol. CDP-Diacylglycerol pyrophostatase (n-C14:0) (EC 3.6.1.26), no gene assigned.
- NADP + H+ + Fenchyl alcohol <=> NADPH + (S)-(-)-Citronellal in the cytosol. alcohol dehydrogenase [NAD(P)+] (EC 1.1.1.71), no gene assigned.
- (S)-(-)-Citronellal + H2O + NADP <=> NADPH + Decanoate in the cytosol. Aldehyde Dehydrogenase [Nad(P)+] (EC 1.2.1.5), no gene assigned.
- Isovaleryl-CoA + NAD <=> NADH + H+ + Dimethylacryloyl-CoA in the cytosol. acyl-CoA dehydrogenase (isovaleryl-CoA) (EC 1.3.99.10), no gene assigned.
- Ornithine + p-hydroxyphenylpyruvate <=> L-Tyrosine + L-Glutamate5-semialdehyde in the cytosol. Ornithine Ketoacid Aminotransferase (EC 2.6.1.13), no gene assigned.
- Undecaprenyl-diphospho-N-acetylmuramoyl-(N-acetylglucosamine)-L-alanyl-gamma-D-glutamyl-L-lysyl-D-alanyl-D-alanine + Undecaprenyl-diphospho-N-acetylmuramoyl--N-acetylglucosamine-L-ala-D-glu-meso-2-6-diaminopimeloyl-D-ala-D-ala + 4 ATP + H2O => generic peptidoglycan (mass) + Bactoprenyl diphosphate + 0.5 D-Alanine + 4 ADP + 4 Phosphate in the cytosol. Peptidoglycan synthesis, no gene assigned.
- 0.5 CTP + 0.5 UTP + 2 ATP + 0.5 GTP + H2O => RNA transcription + 2 ADP + 2 Phosphate + PPi in the cytosol. RNA transcription, no gene assigned.
- 2 Phosphatidylglycerol dioctadecanoyl <=> cardiolipin tetraoctadecanoyl + Glycerol in the cytosol. cardiolipin synthase (periplasmic, n-C18:0), no gene assigned.
- cardiolipin tetraoctadecanoyl + H2O <=> 1,2-dioctadecanoyl-sn-glycerol 3-phosphate + Phosphatidylglycerol dioctadecanoyl in the cytosol. cardiolipin hydrolase (periplasm, n-C18:0), no gene assigned.